One subsystem of AGORA 1.03 Providencia alcalifaciens DSM 30120, a genome-scale metabolic model of Providencia alcalifaciens DSM 30120: 8 reactions and 4 genes.

1. Cobinamide adenyltransferase, EC 2.5.1.17
   ATP + Cobinamide + proton <-> Adenosyl cobinamide + triphosphate(5-)  (cytosol)
   Genes: 520999.6.peg.1592

2. cob(I)alamin adenosyltransferase, EC 2.5.1.17
   ATP + Cob(I)alamin + proton <-> Adenosylcobalamin + triphosphate(5-)  (cytosol)
   Genes: 520999.6.peg.1592

3. Oxygen Independent coproporphyrinogen-III oxidase, EC 1.3.98.3, 1.3.99.22
   2 S-Adenosyl-L-methionine + Coproporphyrinogen III -> 2 carbon dioxide + 2 5-Deoxyadenosine + 2 L-methionine + Protoporphyrinogen IX  (cytosol)
   Genes: 520999.6.peg.2468

4. protoporphyrinogen oxidase (anaerobic), EC 1.3.3.4
   3 Fumarate + Protoporphyrinogen IX -> Protoporphyrin + 3 Succinate  (cytosol)
   Genes: 520999.6.peg.1273

5. cob(I)yrinic acid a,c-diamide adenosyltransferase, EC 2.5.1.17
   ATP + Cob(I)yrinate a,c diamide + proton -> Adenosyl cobyrinate diamide + triphosphate(5-)  (cytosol)
   Genes: 520999.6.peg.1592

6. uroporphyrinogen methyltransferase, EC 2.1.1.107
   2 S-Adenosyl-L-methionine + Uroporphyrinogen III -> 2 S-Adenosyl-L-homocysteine + dihydrosirohydrochlorin + proton  (cytosol)
   Genes: 520999.6.peg.2234

7. sirohydrochlorin dehydrogenase (NAD), EC 1.3.1.76
   dihydrosirohydrochlorin + Nicotinamide adenine dinucleotide -> proton + Nicotinamide adenine dinucleotide - reduced + sirohydrochlorin  (cytosol)
   Genes: 520999.6.peg.2234 or 520999.6.peg.2234

8. sirohydrochlorin ferrochelatase, EC 4.99.1.4
   Fe2+ + sirohydrochlorin -> 3 proton + Siroheme  (cytosol)
   Genes: 520999.6.peg.2234

Genes: 520999.6.peg.1592, 520999.6.peg.2468, 520999.6.peg.1273, 520999.6.peg.2234

Subsystem: Vitamin B12 metabolism